Organism: Saccharomyces cerevisiae
Category: Metabolite Pathway / Metabolic

Summary
The biosynthesis of cardiolipin (CL) begins in the endoplasmic reticulum. Glycerone phosphate interacts with an NADPH resulting in the release of NADP and glycerol 3-phosphate. Glycerol 3-phosphate reacts with glycerol-3-phosphate O-acyltransferase resulting in the release of 1-acyl-sn-glycerol 3-phosphate (lysophosphatidic acid or LysoPA). The resulting compound reacts with an acyl-CoA via lysophosphatidate acyltransferase, resulting in the release of a phosphatidic acid (PA or 1,2-diacyl-sn-glycerol 3-phosphate). Phosphatidic acid is transported to the mitochondrial outer membrane. Once in, it gets transported into the mitochondrial inner membrane. The phosphatidic acid reacts with cytidine triphosphate through a phosphatidate cytidyltransferase resulting in the release of a CDP-diacylglycerol (CDP-DG). The resulting compound reacts with a glycerol 3-phosphate through a CDP-diacylglycerol-glycerol-3-phosphate 3-phosphatidyltransferase resulting in the release of cytidine monophosphate and phosphatidylglycerophosphate (PGP). PGP reacts with phosphatidylglycerophosphatase GEP4 resulting in the release of phosphatidylglycerol (PG). PG reacts with a CDP-DG through a cardiolipin synthase resulting in the release of CL and cytidine monophosphate. Cardiolipin remodelling begins with the removal of an acyl chain to form 1-monolysocardiolipin (1-MLCL) via the lipase Cld1p. This is followed by the enzyme Taz1p transferring an acyl chain from a phospholipid (e.g. phosphatidylcholine) to reform cardiolipin.

Proteins
Glycerol-3-phosphate O-acyltransferase 2 (GPT2, P36148); Glycerol-3-phosphate O-acyltransferase 1 (SCT1, P32784); acyl-CoA:lyso-phospholipid acyltransferase (ALE1, Q08548); Probable 1-acyl-sn-glycerol-3-phosphate acyltransferase (SLC1, P33333); Lipase 4 (TGL4, P36165); Lysophosphatidic acid:oleoyl-CoA acyltransferase 1 (LOA1, Q06508); Lipase 5 (TGL5, Q12043); CDP-diacylglycerol--glycerol-3-phosphate 3-phosphatidyltransferase (PGS1, P25578); Phosphatidate cytidylyltransferase, mitochondrial (TAM41, P53230); Phosphatidylglycerophosphatase GEP4, mitochondrial (GEP4, P38812); Protein UPS1, mitochondrial (UPS1, Q05776); Mitochondrial distribution and morphology protein 34 (MDM34, P53083); Phosphatidate cytidylyltransferase (CDS1, P38221); Mitochondrial distribution and morphology protein 35 (MDM35, O60200); Maintenance of mitochondrial morphology protein 1 (MMM1, P41800); Mitochondrial distribution and morphology protein 10 (MDM10, P18409); Mitochondrial distribution and morphology protein 12 (MDM12, Q92328); Cardiolipin synthase (CMP-forming) (CRD1, Q07560); lipase Cldp1 (CENPK1137D_3078, N1P9W4); transacylase Taz1p (CENPK1137D_1833, N1NWI7)

Metabolites
(2E)-Hexadecenoyl-CoA; 1-MLCL(0:0/16:0/16:0/16:0); 1-palmitoylglycerol 3-phosphate; 2-MLCL(16:0/16:0/16:0/0:0); CDP-DG(10:0/14:1(9Z)); CDP-DG(14:1(9Z)/28:1(11Z)); CL(10:0/14:1(9Z)/14:1(9Z)/28:1(11Z)); Coenzyme A; Cytidine monophosphate; Cytidine triphosphate; Glycerol 3-phosphate; Glycerone phosphate; Hydrogen Ion; NADP; NADPH; PA(10:0/14:1(9Z)); PG(16:0/16:0); PGP(16:0/16:0); Palmityl-CoA; Phosphate; Pyrophosphate; Water

Steps
1. Hydrogen Ion + Glycerone phosphate + NADPH => NADP + Glycerol 3-phosphate
2. (2E)-Hexadecenoyl-CoA + Glycerol 3-phosphate => Coenzyme A + 1-palmitoylglycerol 3-phosphate; catalysed by Glycerol-3-phosphate O-acyltransferase (GPT2, SCT1)
3. Palmityl-CoA + 1-palmitoylglycerol 3-phosphate => Coenzyme A + PA(10:0/14:1(9Z)); catalysed by oleoyl-CoA: lysophosphatidate acyltransferase (LOA1, ALE1, TGL4, SLC1, TGL5)
4. Transport: PA(10:0/14:1(9Z)) [Endoplasmic Reticulum] => PA(10:0/14:1(9Z)) [Mitochondrial Outer Membrane]; transporter: ERMES COMPLEX (MMM1, MDM12, MDM10, MDM34)
5. Transport: PA(10:0/14:1(9Z)) [Mitochondrial Outer Membrane] => PA(10:0/14:1(9Z)) [Inner Membrane]; transporter: Ups1/Mdm35p heterodimer (UPS1, MDM35)
6. Cytidine triphosphate + PA(10:0/14:1(9Z)) + Hydrogen Ion => CDP-DG(10:0/14:1(9Z)) + Pyrophosphate; catalysed by Phosphatidate cytidylyltransferase (CDS1, TAM41); EC 2.7.7.41
7. CDP-DG(10:0/14:1(9Z)) + Glycerol 3-phosphate => Cytidine monophosphate + PGP(16:0/16:0) + Hydrogen Ion; catalysed by CDP-diacylglycerol--glycerol-3-phosphate 3-phosphatidyltransferase (PGS1); EC 2.7.8.5
8. Water + PGP(16:0/16:0) => PG(16:0/16:0) + Phosphate; catalysed by Phosphatidylglycerophosphatase GEP4, mitochondrial (GEP4); EC 3.1.3.27
9. PG(16:0/16:0) + CDP-DG(14:1(9Z)/28:1(11Z)) => Cytidine monophosphate + Hydrogen Ion + CL(10:0/14:1(9Z)/14:1(9Z)/28:1(11Z)); catalysed by Cardiolipin synthase (CMP-forming) (CRD1); EC 2.7.8.41
10. CL(10:0/14:1(9Z)/14:1(9Z)/28:1(11Z)) => CL(10:0/14:1(9Z)/14:1(9Z)/28:1(11Z)) (the change is not specified)
11. CL(10:0/14:1(9Z)/14:1(9Z)/28:1(11Z)) => 1-MLCL(0:0/16:0/16:0/16:0); catalysed by lipase Cldp1 (CENPK1137D_3078)
12. 1-MLCL(0:0/16:0/16:0/16:0) => 2-MLCL(16:0/16:0/16:0/0:0)
13. 2-MLCL(16:0/16:0/16:0/0:0) => 2-MLCL(16:0/16:0/16:0/0:0) (the change is not specified)
14. 2-MLCL(16:0/16:0/16:0/0:0) => CL(10:0/14:1(9Z)/14:1(9Z)/28:1(11Z)); catalysed by transacylase Taz1p (CENPK1137D_1833)

References
PMID 8196651, PMID 7961476, PMID 15210723, PMID 7476212, PMID 8789261, PMID 9169874, PMID 11544256, PMID 8196765, PMID 24374639, PMID 7608137, PMID 1332308, PMID 8972579, PMID 8203164

Pathway: Cardiolipin Biosynthesis CL(10:0/14:1(9Z)/14:1(9Z)/28:1(11Z)) (SMP0003737, PW004535)